beta-Alanine metabolism - Actinomyces sp. oral taxon 414
KEGG pathway acq00410
Organism: Actinomyces sp. oral taxon 414 (Prokaryotes > Bacteria > Actinomycetota > Actinomyces)
Derived from the reference map by orthology, which does not show that the pathway is active here.
Class: Metabolism > Metabolism of other amino acids

[Reactions]
* beta-Alanine => Pantothenate. ATP + (R)-Pantoate + beta-Alanine <=> AMP + Diphosphate + Pantothenate (R02473, EC 6.3.2.1). Catalysed by pantoate--beta-alanine ligase: AM609_01265.
* L-Aspartate => beta-Alanine. L-Aspartate <=> beta-Alanine + CO2 (R00489, EC 4.1.1.11). Catalysed by aspartate 1-decarboxylase: AM609_01260.
